Pathway: Monobactam biosynthesis - Thermus thermophilus JL-18
KEGG pathway ttl00261
Organism: Thermus thermophilus JL-18 (Prokaryotes > Bacteria > Deinococcota > Thermus)
The steps and any description are KEGG's general ones. This genome's genes are matched to them by orthology.
Class: Metabolism > Biosynthesis of other secondary metabolites

Reactions
  L-Aspartate => 4-Phospho-L-aspartate. ATP + L-Aspartate <=> ADP + 4-Phospho-L-aspartate (R00480, EC 2.7.2.4). Catalysed by aspartate kinase: TtJL18_1542.
  Sulfate => Adenylyl sulfate. ATP + Sulfate <=> Diphosphate + Adenylyl sulfate (R00529, EC 2.7.7.4). Catalysed by sulfate adenylyltransferase: TtJL18_1405.
  Pyruvate + L-Aspartate 4-semialdehyde => (2S,4S)-4-Hydroxy-2,3,4,5-tetrahydrodipicolinate. L-Aspartate 4-semialdehyde + Pyruvate <=> (2S,4S)-4-Hydroxy-2,3,4,5-tetrahydrodipicolinate + H2O (R10147, EC 4.3.3.7). Catalysed by 4-hydroxy-tetrahydrodipicolinate synthase: TtJL18_1095.

Other genes on the map
  TtJL18_1530: aspartate-semialdehyde dehydrogenase [K00133; EC 1.2.1.11]
